SRR9206479.asm1 (Gibbons-Lab/2021_microbiome_course_data): Folate biosynthesis
Organism: an organism or community that the file does not name
6 reactions and 3 genes.
The model file names no subsystems; reactions are grouped by the subsystem or pathway that their identifiers have in BiGG, VMH, KEGG or MetaCyc, so a group may be only a fragment of its pathway.

1. Dihydrofolate:NAD+ oxidoreductase (DHFOR), EC 1.5.1.3
   Folate + H+ + Nicotinamide adenine dinucleotide - reduced → 7,8-Dihydrofolate + Nicotinamide adenine dinucleotide  (cytosol)
   Genes: k141_3_100 or k141_3_99
   KEGG R02235; MetaNetX MNXR97399

2. Dihydroneopterin aldolase (DHNPA)
   Dihydroneopterin → 2 Amino 4 hydroxy 6 hydroxymethyl 7 8 dihydropteridine + Glycolaldehyde  (cytosol)
   MetaNetX MNXR138235

3. Dihydropteroate synthase (DHPS)
   2 Amino 4 hydroxy 6 hydroxymethyl 7 8 dihydropteridine + 4-Aminobenzoate → Dihydropteroate + H2O  (cytosol)
   Genes: k141_41_204
   MetaNetX MNXR142732

4. PABB, EC 2.6.1.85
   Chorismate + Ammonium → 4-amino-4-deoxychorismate + H2O  (cytosol)
   KEGG R05552; MetaNetX MNXR102311

5. 5,6,7,8-Tetrahydrofolate:NAD+ oxidoreductase (THFOR1), EC 1.5.1.3
   Folate + 2 H+ + 2 Nicotinamide adenine dinucleotide - reduced → 2 Nicotinamide adenine dinucleotide + 5,6,7,8-Tetrahydrofolate  (cytosol)
   Genes: k141_3_100 or k141_3_99
   KEGG R00937; MetaNetX MNXR104809

6. 5,6,7,8-Tetrahydrofolate:NADP+ oxidoreductase (THFOR2), EC 1.5.1.3
   Folate + 2 H+ + 2 Nicotinamide adenine dinucleotide phosphate - reduced → 2 Nicotinamide adenine dinucleotide phosphate + 5,6,7,8-Tetrahydrofolate  (cytosol)
   Genes: k141_3_100 or k141_3_99
   KEGG R00940; MetaNetX MNXR104810